Starch and sucrose metabolism in Lactobacillus iners
Subsystem of Lactobacillus iners LEAF 3008A-a (Tjmoutinho/Lactobacillus), a genome-scale metabolic model of Lactobacillus iners. It holds 8 reactions and 8 genes.
The model file names no subsystems; reactions are grouped by the subsystem or pathway that their identifiers have in BiGG, VMH, KEGG or MetaCyc, so a group may be only a fragment of its pathway.

1. alpha,alpha-Trehalose:orthophosphate beta-D-glucosyltransferase (rxn01966_c), EC 2.4.1.64
   Phosphate + TRHL ⇌ D-Glucose + beta-D-Glucose 1-phosphate  (cytosol)
   Genes: 879304_._3_._peg_._377

2. Maltose:phosphate 1-beta-D-glucosyltransferase (rxn01132_c), EC 2.4.1.8
   Phosphate + Maltose ⇌ D-Glucose + beta-D-Glucose 1-phosphate  (cytosol)
   Genes: 879304_._3_._peg_._377

3. alpha,alpha-Trehalose-6-phosphate phosphoglucohydrolase (rxn00606_c), EC 3.2.1.122, 3.2.1.93
   H2O + Trehalose 6-phosphate ⇌ D-Glucose + D-glucose-6-phosphate  (cytosol)
   Genes: 879304_._3_._peg_._212 or 879304_._3_._peg_._213

4. Maltodextrin glucosidase (maltotriose) (rxn05746_c), EC 2.4.1.8, 3.2.1.20
   H2O + Amylotriose ⇌ D-Glucose + Maltose  (cytosol)
   Genes: 879304_._3_._peg_._374

5. maltose glucohydrolase (rxn00022_c), EC 3.2.1.20
   H2O + Maltose → 2 D-Glucose  (cytosol)
   Genes: 879304_._3_._peg_._374 or 879304_._3_._peg_._253

6. beta-D-Glucose 1-phosphate 1,6-phosphomutase (rxn01967_c), EC 5.4.2.6
   beta-D-Glucose 1-phosphate ⇌ beta-D-Glucose 6-phosphate  (cytosol)
   Genes: 879304_._3_._peg_._378 or 879304_._3_._peg_._378

7. 3-phospho-D-glyceroyl-phosphate:alpha-D-glucose-1-phosphate 6-phosphotransferase (rxn01215_c), EC 2.7.1.106
   H+ + Glucose-1-phosphate + 1,3-Bisphospho-D-glycerate ⇌ 3-Phosphoglycerate + alpha-D-glucose-1,6-biphosphate  (cytosol)
   Genes: 879304_._3_._peg_._727

8. Maltose-6'-phosphate 6-phosphoglucohydrolase (rxn00607_c), EC 3.2.1.122
   H2O + maltose-6-phosphate → D-Glucose + D-glucose-6-phosphate  (cytosol)
   Genes: 879304_._3_._peg_._437

Genes: 879304_._3_._peg_._374, 879304_._3_._peg_._253, 879304_._3_._peg_._377, 879304_._3_._peg_._727, 879304_._3_._peg_._378, 879304_._3_._peg_._212, 879304_._3_._peg_._213, 879304_._3_._peg_._437